SRR9219824.asm1 (Gibbons-Lab/2021_microbiome_course_data): Alternate Carbon, Levulinate Metabolism
Organism: an organism or community that the file does not name
7 reactions and 1 gene.
The model file names no subsystems; reactions are grouped by the subsystem or pathway that their identifiers have in BiGG, VMH, KEGG or MetaCyc, so a group may be only a fragment of its pathway.

- 4 Oxopentanoate + ATP + Coenzyme A => 4 Oxopentanoyl CoA + AMP + Diphosphate in the cytosol. Levulinate CoA ligase, no gene assigned.
- 4 Oxopentanoyl CoA + H+ + Nicotinamide adenine dinucleotide - reduced => 4 Hydroxypentanoyl CoA + Nicotinamide adenine dinucleotide in the cytosol. 4 Oxopentanoyl CoA 4 dehydrogenase (NAD), encoded by k141_20_188.
- 4 Hydroxypentanoyl CoA + ATP => 4 Phosphooxypentanoyl CoA + ADP + H+ in the cytosol. 4 Hydroxypentanoyl CoA kinase, no gene assigned.
- 4 Phosphooxypentanoyl CoA => 3 Pentenoyl CoA + Phosphate in the cytosol. 4 (Phosphooxy pentanoyl CoA mutase, no gene assigned.
- 3 Pentenoyl CoA <=> 2 Pentenoyl CoA in the cytosol. 4 (Phosphooxy pentanoyl CoA mutase, no gene assigned.
- 2 Pentenoyl CoA + H2O => 3-Hydroxypentoyl-CoA in the cytosol. 4 (Phosphooxy pentanoyl CoA mutase, no gene assigned.
- 4 Oxopentanoyl CoA + H+ + Nicotinamide adenine dinucleotide phosphate - reduced => 4 Hydroxypentanoyl CoA + Nicotinamide adenine dinucleotide phosphate in the cytosol. 4 Oxopentanoyl CoA 4 dehydrogenase (NADP), encoded by k141_20_188.